One subsystem of EMBL GEMs Bacteroides graminisolvens DSM 19988 JCM 15093, a genome-scale metabolic model of Bacteroides graminisolvens DSM 19988 JCM 15093: 4 reactions and 4 genes.
The model file names no subsystems; reactions are grouped by the subsystem or pathway that their identifiers have in BiGG, VMH, KEGG or MetaCyc, so a group may be only a fragment of its pathway.

reaction | equation | compartment | EC | gene rule | PMID
DCMP deaminase | DCMP + H+ + H2O ⇌ DUMP + Ammonium | cytosol | 3.5.4.12 | WP_024996279.1 | -
ITP:cytidine 5'-phosphotransferase | Cytidine + ITP → CMP + H+ + IDP | cytosol | 2.7.1.48 | WP_027318374.1 | -
Nucleoside-triphosphatase (UTP) | H2O + UTP → H+ + Phosphate + UDP | cytosol | 3.6.1.5 | WP_024995495.1 | -
Uridine kinase (ITP:Uridine) | ITP + Uridine → H+ + IDP + UMP | cytosol | 2.7.1.48 | WP_024996943.1 or WP_027318374.1 | -

Subsystem: Pyrimidine metabolism